One subsystem of 16bestgem Thalassiosira pseudonana, a genome-scale metabolic model of Thalassiosira pseudonana: 6 reactions and 6 genes.

1. NAD+ phosphohydrolase
   NAD+ + H2O -> AMP + β-nicotinamide D-ribonucleotide + 2 H+  (cytosol)
   Genes: THAPSDRAFT_268408

2. Nicotinamide amidohydrolase
   nicotinamide + H2O -> ammonium + nicotinate  (cytosol)
   Genes: THAPSDRAFT_6607

3. Nicotinate D-ribonucleotide:pyrophosphate phosphoribosyltransferase
   nicotinate + 5-phospho-α-D-ribose 1-diphosphate + ATP + H2O -> β-nicotinate D-ribonucleotide + diphosphate + ADP + phosphate  (cytosol)
   Genes: THAPSDRAFT_268929

4. ATP:nicotinamide-nucleotide adenylyltransferase
   β-nicotinate D-ribonucleotide + ATP + H+ -> nicotinate adenine dinucleotide + diphosphate  (cytosol)
   Genes: (THAPSDRAFT_19541) or (THAPSDRAFT_38925)

5. glutamine-dependent NAD(+) synthetase
   ATP + nicotinate adenine dinucleotide + L-glutamine + H2O -> H+ + L-glutamate + AMP + diphosphate + NAD+  (cytosol)
   Genes: THAPS_269255

6. Deamino-NAD+:ammonia ligase (AMP-forming)
   ammonium + ATP + nicotinate adenine dinucleotide -> H+ + AMP + diphosphate + NAD+  (cytosol)
   Genes: THAPS_269255

Genes: THAPS_269255, THAPSDRAFT_268408, THAPSDRAFT_19541, THAPSDRAFT_38925, THAPSDRAFT_6607, THAPSDRAFT_268929

Subsystem: NAD salvage pathway I (PNC VI cycle)